Amino Acid Metabolism in an organism or community that the file does not name
Subsystem of SRR9205804.asm1 (Gibbons-Lab/2021_microbiome_course_data), a genome-scale metabolic model of an organism or community that the file does not name. It holds 30 reactions and 20 genes.
The model file names no subsystems; reactions are grouped by the subsystem or pathway that their identifiers have in BiGG, VMH, KEGG or MetaCyc, so a group may be only a fragment of its pathway.

1. 2-Acetolactate methylmutase
   (S)-2-Acetolactate → 2-Oxo-3-hydroxyisovalerate  (cytosol)
   Genes: k141_27_34

2. (R)-2,3-Dihydroxy-3-methylbutanoate:NADP+ oxidoreductase
   (R)-2,3-Dihydroxy-3-methylbutanoate + Nicotinamide adenine dinucleotide phosphate ⇌ 2-Oxo-3-hydroxyisovalerate + H+ + Nicotinamide adenine dinucleotide phosphate - reduced  (cytosol)
   Genes: k141_27_34

3. 2 methylbutanal dehydrogenase acid forming
   2 methylbutyraldehyde + H2O + Nicotinamide adenine dinucleotide ⇌ 2 methyl butanoic acid + 2 H+ + Nicotinamide adenine dinucleotide - reduced  (cytosol)

4. Acetolactate synthase, EC 2.2.1.6
   (S)-2-Acetolactate + Thiamine diphosphate ⇌ Hydroxy ethyl Thiamin diphosphate + Pyruvate  (cytosol)
   Genes: k141_27_32

5. O3-Acetyl-L-serine acetate-lyase (adding hydrogen sulfide)
   O-Acetyl-L-serine + Reduced thioredoxin + Thiosulfate → Acetate + L-Cysteine + Sulfite + Oxidized thioredoxin + H+  (cytosol)
   Genes: k141_7_111

6. L-alanine dehydrogenase, EC 1.4.1.1
   L-Alanine + H2O + Nicotinamide adenine dinucleotide → H+ + Nicotinamide adenine dinucleotide - reduced + Ammonium + Pyruvate  (cytosol)
   Genes: k141_60_61
   Rhea 18405, 18406; KEGG R00396; MetaNetX MNXR95687

7. Aspartate-semialdehyde dehydrogenase
   4-Phospho-L-aspartate + Nicotinamide adenine dinucleotide phosphate - reduced + H+ ⇌ L-Aspartate 4-semialdehyde + Nicotinamide adenine dinucleotide phosphate + Phosphate  (cytosol)
   Genes: k141_46_9

8. Carboxyspermidine dehydrogenase, EC 1.5.1.43
   L-Aspartate 4-semialdehyde + H+ + Nicotinamide adenine dinucleotide phosphate - reduced + Putrescine → Carboxyspermidine + H2O + Nicotinamide adenine dinucleotide phosphate  (cytosol)
   Genes: k141_35_8
   Rhea 34111, 34112; KEGG R09079; MetaNetX MNXR96936

9. Carboxynorspermidine decarboxylase, EC 4.1.1.96
   Carboxyspermidine + H+ → CO2 + Spermidine  (cytosol)
   Genes: k141_35_10
   Rhea 34095, 34096; KEGG R09081; MetaNetX MNXR96935

10. Carbamoyl-phosphate synthase (glutamine-hydrolysing)
   2 ATP + L-Glutamine + H2O + Bicarbonate → 2 ADP + Carbamoyl phosphate + L-Glutamate + 2 H+ + Phosphate  (cytosol)
   Genes: k141_65_10 and k141_65_11

11. Chorismate synthase
   5-O-(1-Carboxyvinyl)-3-phosphoshikimate → Chorismate + Phosphate  (cytosol)
   Genes: k141_15_17

12. Homocitrate synthase
   Acetyl-CoA + 2-Oxoglutarate + H2O + 2 H+ → Coenzyme A + 2 Hydroxybutane 1 2 4 tricarboxylate C7H7O7  (cytosol)
   Genes: k141_27_24
   MetaNetX MNXR100572

13. Homoserine kinase
   ATP + L-Homoserine → ADP + O-Phospho-L-homoserine + H+  (cytosol)
   Genes: k141_27_30

14. 3-isopropylmalate dehydrogenase
   3-Carboxy-2-hydroxy-4-methylpentanoate + Nicotinamide adenine dinucleotide → (2S)-2-isopropyl-3-oxosuccinate + H+ + Nicotinamide adenine dinucleotide - reduced  (cytosol)
   Genes: k141_27_28

15. (2S)-2-isopropyl-3-oxosuccinate decarboxylation (spontaneous)
   (2S)-2-isopropyl-3-oxosuccinate + H+ → 4-Methyl-2-oxopentanoate + CO2  (cytosol)

16. L-Aspartate 2-oxoglutarate aminotransferase
   L-Arogenate + Oxaloacetate ⇌ L-Aspartate + Prephenate + H+  (cytosol)
   Genes: k141_34_30

17. Argininosuccinate synthase, reversible
   L-Aspartate + ATP + L-Citrulline → AMP + N(omega)-(L-Arginino)succinate + Diphosphate + H+  (cytosol)
   Genes: k141_44_170

18. L-Histidinol NAD oxidoreductase
   L-Histidinol + Nicotinamide adenine dinucleotide → H+ + L-Histidinal + Nicotinamide adenine dinucleotide - reduced  (cytosol)
   Genes: k141_34_29

19. L-Histidinal NAD oxidoreductase
   H2O + L-Histidinal + Nicotinamide adenine dinucleotide → 2 H+ + L-Histidine + Nicotinamide adenine dinucleotide - reduced  (cytosol)
   Genes: k141_34_29

20. Ornithine cyclodeaminase
   Ornithine → Ammonium + L-Proline  (cytosol)
   Genes: k141_44_161

21. Phosphoribosyl-ATP pyrophosphatase
   H2O + 1-(5-Phosphoribosyl)-ATP → Diphosphate + 1-(5-Phosphoribosyl)-AMP + H+  (cytosol)
   Genes: k141_34_35

22. 2 oxobutanoyl coa phosphotransacetylation
   2-Methylbutanoyl-CoA + Phosphate → 2 methylbutanoyl p + Coenzyme A  (cytosol)

23. 2 methylbutanoyl p acyl kinase
   2 methylbutanoyl p + ADP → 2 methyl butanoic acid + ATP  (cytosol)
   Genes: k141_15_61

24. Isovaleryl coa phosphotransacetylation
   Isovaleryl-CoA + Phosphate → Coenzyme A + Isovaleryl phosphate  (cytosol)

25. Isovaleryl p acyl kinase
   ADP + Isovaleryl phosphate → 3 methylbutanoic acid + ATP  (cytosol)
   Genes: k141_15_61

26. Isobutyryl phosphotransacetylase
   Isobutyryl-CoA + Phosphate → Coenzyme A + Isobutyryl phosphate  (cytosol)

27. Isobutyryl p acyl kinase
   ADP + Isobutyryl phosphate → 2 methylpropanoic acid + ATP  (cytosol)
   Genes: k141_15_61

28. 2 methylpropanoic acid transport H symport
   2 methylpropanoic acid [cytosol] + H+ [cytosol] ⇌ 2 methylpropanoic acid [extracellular space] + H+ [extracellular space]

29. Phospho-threonine phosphatase
   H2O + L-Threonine O-3-phosphate ⇌ Phosphate + L-Threonine  (cytosol)

30. Shikimate kinase
   ATP + Shikimate → ADP + Shikimate 5-phosphate + H+  (cytosol)
   Genes: k141_92_95